AGORA2 Escherichia coli P0304816 4: Heme synthesis
Organism: Escherichia coli P0304816 4
9 reactions and 8 genes.

1. Ferrochelatase, Cytosol (FCLTc)
   Fe2+ + Protoporphyrin → 2 H+ + Protoheme  (cytosol)
   Genes: ECP03048164_RS04385

2. Heme O synthase (HEMEOS), EC 2.5.1.-
   Farnesyl diphosphate + H2O + Protoheme → Heme O + Diphosphate  (cytosol)
   Genes: ECP03048164_RS04145

3. glutamate-1-semialdehyde aminotransferase (G1SAT), EC 5.4.3.8
   L-Glutamate 1-semialdehyde ⇌ 5-Amino-4-oxopentanoate  (cytosol)
   Genes: ECP03048164_RS02615

4. Porphobilinogen Synthase (PPBNGS), EC 4.2.1.24
   2 5-Amino-4-oxopentanoate → 2 H2O + H+ + Porphobilinogen  (cytosol)
   Genes: ECP03048164_RS03840

5. Hydroxymethylbilane Synthase (HMBS), EC 2.5.1.61, 4.3.1.8
   H2O + 4 Porphobilinogen → Hydroxymethylbilane + 4 Ammonium  (cytosol)
   Genes: ECP03048164_RS22455

6. Uroporphyrinogen-Iii Synthase (UPP3S), EC 4.2.1.75
   Hydroxymethylbilane → H2O + Uroporphyrinogen III  (cytosol)
   Genes: ECP03048164_RS22450

7. Uroporphyrinogen Decarboxylase (Uroporphyrinogen Iii) (UPPDC1), EC 4.1.1.37
   4 H+ + Uroporphyrinogen III → 4 CO2 + Coproporphyrinogen III  (cytosol)
   Genes: ECP03048164_RS23725

8. Coproporphyrinogen Oxidase (O2 Required) (CPPPGO), EC 1.3.3.3
   Coproporphyrinogen III + 2 H+ + O2 → 2 CO2 + 2 H2O + Protoporphyrinogen IX  (cytosol)
   Genes: ECP03048164_RS15120

9. uroporphyrinogen decarboxylase (uroporphyrinogen I) (UPPDC2b), EC 4.1.1.37
   UroporphyrinogenI + 4 H+ → 4 CO2 + Coproporphyrinogen I  (cytosol)
   Genes: ECP03048164_RS23725

Genes: ECP03048164_RS15120, ECP03048164_RS04385, ECP03048164_RS02615, ECP03048164_RS04145, ECP03048164_RS22455, ECP03048164_RS03840, ECP03048164_RS22450, ECP03048164_RS23725